Cell Envelope Biosynthesis in Oribacterium sp. oral taxon 078
Subsystem of Oribacterium sp oral taxon 078 str F0262 (ModelSEED/AGORA2_models), a genome-scale metabolic model of Oribacterium sp. oral taxon 078. It holds 34 reactions and 21 genes.
The model file names no subsystems; reactions are grouped by the subsystem or pathway that their identifiers have in BiGG, VMH, KEGG or MetaCyc, so a group may be only a fragment of its pathway.

1. 3-oxoacyl-[acyl-carrier-protein] reductase (n-C4:0), EC 1.1.1.100
   Acetoacetyl-ACP + H+ + NADPH <=> (3R)-3-Hydroxyacyl-[acyl-carrier protein] + NADP+  (cytoplasm)
   Genes: GCWU000341_RS01415 or GCWU000341_RS09885 or GCWU000341_RS04815

2. 3-oxoacyl-[acyl-carrier-protein] synthase (n-C10:0), EC 2.3.1.41
   H+ + Malonyl-[acyl-carrier protein] + Octanoyl-ACP (n-C8:0ACP) => 3-Oxodecanoyl-[acyl-carrier protein] + acyl carrier protein + CO2  (cytoplasm)
   Genes: GCWU000341_RS01400 and GCWU000341_RS01420

3. 3-oxoacyl-[acyl-carrier-protein] reductase (n-C10:0), EC 1.1.1.100
   3-Oxodecanoyl-[acyl-carrier protein] + H+ + NADPH <=> (R)-3-Hydroxydecanoyl-[acyl-carrier protein] + NADP+  (cytoplasm)
   Genes: GCWU000341_RS01415 or GCWU000341_RS09885 or GCWU000341_RS04815

4. 3-oxoacyl-[acyl-carrier-protein] synthase (n-C12:0), EC 2.3.1.41
   Decanoyl-ACP (n-C10:0ACP) + H+ + Malonyl-[acyl-carrier protein] => 3-Oxododecanoyl-[acyl-carrier protein] + acyl carrier protein + CO2  (cytoplasm)
   Genes: GCWU000341_RS01420 and GCWU000341_RS01400

5. 3-oxoacyl-[acyl-carrier-protein] reductase (n-C12:0), EC 1.1.1.100
   3-Oxododecanoyl-[acyl-carrier protein] + H+ + NADPH <=> (R)-3-Hydroxydodecanoyl-[acyl-carrier protein] + NADP+  (cytoplasm)
   Genes: GCWU000341_RS04815 or GCWU000341_RS01415 or GCWU000341_RS09885

6. 3-oxoacyl-[acyl-carrier-protein] synthase (n-C14:0), EC 2.3.1.41
   Dodecanoyl-ACP (n-C12:0ACP) + H+ + Malonyl-[acyl-carrier protein] => 3-Oxotetradecanoyl-[acyl-carrier protein] + acyl carrier protein + CO2  (cytoplasm)
   Genes: GCWU000341_RS01400 and GCWU000341_RS01420

7. 3-oxoacyl-[acyl-carrier-protein] reductase (n-C14:0), EC 1.1.1.100
   3-Oxotetradecanoyl-[acyl-carrier protein] + H+ + NADPH <=> (R)-3-Hydroxytetradecanoyl-[acyl-carrier protein] + NADP+  (cytoplasm)
   Genes: GCWU000341_RS04815 or GCWU000341_RS01415 or GCWU000341_RS09885

8. 3-oxoacyl-[acyl-carrier-protein] synthase (n-C16:0), EC 2.3.1.41
   H+ + Malonyl-[acyl-carrier protein] + Myristoyl-ACP (n-C14:0ACP) => 3-Oxohexadecanoyl-[acyl-carrier protein] + acyl carrier protein + CO2  (cytoplasm)
   Genes: GCWU000341_RS01420 and GCWU000341_RS01400

9. 3-oxoacyl-[acyl-carrier-protein] reductase (n-C16:0), EC 1.1.1.100
   3-Oxohexadecanoyl-[acyl-carrier protein] + H+ + NADPH <=> R-3-hydroxypalmitoyl-[acyl-carrier protein] + NADP+  (cytoplasm)
   Genes: GCWU000341_RS04815 or GCWU000341_RS01415 or GCWU000341_RS09885

10. 3-oxoacyl-[acyl-carrier-protein] synthase (n-C18:0), EC 2.3.1.41
   H+ + Malonyl-[acyl-carrier protein] + Palmitoyl-ACP (n-C16:0ACP) => 3-Oxooctadecanoyl-[acyl-carrier protein] + acyl carrier protein + CO2  (cytoplasm)
   Genes: GCWU000341_RS01420 and GCWU000341_RS01400

11. 3-oxoacyl-[acyl-carrier-protein] reductase (n-C18:0), EC 1.1.1.100
   3-Oxooctadecanoyl-[acyl-carrier protein] + H+ + NADPH <=> (R)-3-Hydroxyoctadecanoyl-[acyl-carrier protein] + NADP+  (cytoplasm)
   Genes: GCWU000341_RS01415 or GCWU000341_RS04815 or GCWU000341_RS09885

12. 3-oxoacyl-[acyl-carrier-protein] synthase (n-C6:0), EC 2.3.1.41
   Butyryl-ACP (n-C4:0ACP) + H+ + Malonyl-[acyl-carrier protein] => 3-Oxohexanoyl-[acyl-carrier protein] + acyl carrier protein + CO2  (cytoplasm)
   Genes: GCWU000341_RS01400 and GCWU000341_RS01420

13. 3-oxoacyl-[acyl-carrier-protein] reductase (n-C6:0), EC 1.1.1.100
   3-Oxohexanoyl-[acyl-carrier protein] + H+ + NADPH <=> (R)-3-Hydroxyhexanoyl-[acyl-carrier protein] + NADP+  (cytoplasm)
   Genes: GCWU000341_RS09885 or GCWU000341_RS01415 or GCWU000341_RS04815

14. 3-oxoacyl-[acyl-carrier-protein] synthase (n-C8:0), EC 2.3.1.41
   H+ + Hexanoyl-ACP (n-C6:0ACP) + Malonyl-[acyl-carrier protein] => 3-Oxooctanoyl-[acyl-carrier protein] + acyl carrier protein + CO2  (cytoplasm)
   Genes: GCWU000341_RS01400 and GCWU000341_RS01420

15. 3-oxoacyl-[acyl-carrier-protein] reductase (n-C8:0), EC 1.1.1.100
   3-Oxooctanoyl-[acyl-carrier protein] + H+ + NADPH <=> (R)-3-Hydroxyoctanoyl-[acyl-carrier protein] + NADP+  (cytoplasm)
   Genes: GCWU000341_RS01415 or GCWU000341_RS09885 or GCWU000341_RS04815

16. glucosamine-1-phosphate N-acetyltransferase, EC 2.3.1.157
   Acetyl-CoA + D-Glucosamine 1-phosphate => N-Acetyl-D-glucosamine 1-phosphate + CoA + H+  (cytoplasm)
   Genes: unknown gene and GCWU000341_RS10370

17. UDP-N-Acetylglucosamine Diphosphorylase, EC 2.7.7.23
   N-Acetyl-D-glucosamine 1-phosphate + H+ + UTP => Diphosphate + UDP-N-acetyl-alpha-D-glucosamine(2-)  (cytoplasm)
   Genes: GCWU000341_RS10370 and unknown gene

18. UDP-N-acetylglucosamine:undecaprenylphosphate N-acetylglucosamine -1-phosphate transferase, EC 2.7.8.33
   UDP-N-acetyl-alpha-D-glucosamine(2-) + Undecaprenyl phosphate => UMP + Undecaprenyl diphospho N-acetyl-glucosamine  (cytoplasm)

19. UDP-N-acetylglucosamine 2-epimerase, EC 5.1.3.14
   UDP-N-acetyl-alpha-D-glucosamine(2-) <=> UDP-N-acetyl-D-mannosamine  (cytoplasm)

20. UDP-N-acetylglucosamine-N-acetylmuramyl-(pentapeptide)pyrophosphoryl-undecaprenol N-acetylglucosamine transferase, EC 2.4.1.227
   UDP-N-acetyl-alpha-D-glucosamine(2-) + Undecaprenyl-diphospho-N-acetylmuramoyl-L-alanyl-D-glutamyl-meso-2,6-diaminopimeloyl-D-alanyl-D-alanine => H+ + Undecaprenyl-diphospho-N-acetylmuramoyl-(N-acetylglucosamine)-L-ala-D-glu-meso-2,6-diaminopimeloyl-D-ala-D-ala + UDP  (cytoplasm)
   Genes: GCWU000341_RS01035

21. Glucose-1-Phosphate Thymidylyltransferase, EC 2.7.7.24
   dTTP + D-Glucose 1-phosphate + H+ => dTDP-glucose(2-) + Diphosphate  (cytoplasm)
   Genes: GCWU000341_RS08135

22. DTDPglucose 4, 6-Dehydratase, EC 4.2.1.46
   dTDP-glucose(2-) => dTDP-4-dehydro-6-deoxy-alpha-D-glucose(2-) + H2O  (cytoplasm)
   Genes: GCWU000341_RS08130

23. DTDP-4-Dehydrorhamnose 3, 5-Epimerase, EC 5.1.3.13
   dTDP-4-dehydro-6-deoxy-alpha-D-glucose(2-) => dTDP-4-dehydro-6-deoxy-L-mannose(2-)  (cytoplasm)
   Genes: GCWU000341_RS11750

24. Glutamine-Fructose-6-Phosphate Transaminase, EC 2.6.1.16
   D-Fructose 6-phosphate + L-glutamine => D-Glucosamine 6-phosphate + L-glutamate  (cytoplasm)
   Genes: GCWU000341_RS11775

25. phosphoglucosamine mutase, EC 5.4.2.10
   D-Glucosamine 1-phosphate <=> D-Glucosamine 6-phosphate  (cytoplasm)
   Genes: GCWU000341_RS08120 or GCWU000341_RS06475

26. glutamate racemase, EC 5.1.1.3
   D-Glutamate <=> L-glutamate  (cytoplasm)
   Genes: GCWU000341_RS03035

27. UDP-N-acetylenolpyruvoylglucosamine reductase, EC 1.1.1.158
   H+ + NADPH + UDP-N-acetyl-3-O-(1-carboxyvinyl)-D-glucosamine => NADP+ + UDP-N-acetylmuramate  (cytoplasm)
   Genes: GCWU000341_RS03060

28. UDP-N-acetylmuramoyl-L-alanine synthetase, EC 6.3.2.8
   L-alanine + ATP + UDP-N-acetylmuramate => ADP + H+ + phosphate + UDP-N-acetylmuramoyl-L-alanine  (cytoplasm)
   Genes: GCWU000341_RS11960

29. UDP-N-acetylmuramoyl-L-alanyl-D-glutamate synthetase, EC 6.3.2.9
   ATP + D-Glutamate + UDP-N-acetylmuramoyl-L-alanine => ADP + H+ + phosphate + UDP-N-acetylmuramoyl-L-alanyl-D-glutamate  (cytoplasm)
   Genes: GCWU000341_RS05930

30. UDP-N-acetylmuramoyl-L-alanyl-D-glutamyl-meso-2,6-diaminopimelate synthetase, EC 6.3.2.13
   meso-2,6-Diaminoheptanedioate + ATP + UDP-N-acetylmuramoyl-L-alanyl-D-glutamate => ADP + H+ + phosphate + UDP-N-acetylmuramoyl-L-alanyl-D-gamma-glutamyl-meso-2,6-diaminopimelate  (cytoplasm)
   Genes: GCWU000341_RS02945

31. UDP-N-acetylmuramoyl-L-alanyl-D-glutamyl-meso-2,6-diaminopimeloyl-D-alanyl-D-alanine synthetase, EC 6.3.2.15
   D-Alanyl-D-alanine + ATP + UDP-N-acetylmuramoyl-L-alanyl-D-gamma-glutamyl-meso-2,6-diaminopimelate => ADP + H+ + phosphate + UDP-N-acetylmuramoyl-L-alanyl-D-glutamyl-meso-2,6-diaminopimeloyl-D-alanyl-D-alanine  (cytoplasm)

32. phospho-N-acetylmuramoyl-pentapeptide-transferase (meso-2,6-diaminopimelate), EC 2.7.8.13
   Undecaprenyl phosphate + UDP-N-acetylmuramoyl-L-alanyl-D-glutamyl-meso-2,6-diaminopimeloyl-D-alanyl-D-alanine => Undecaprenyl-diphospho-N-acetylmuramoyl-L-alanyl-D-glutamyl-meso-2,6-diaminopimeloyl-D-alanyl-D-alanine + UMP  (cytoplasm)
   Genes: GCWU000341_RS05935

33. undecaprenyl-diphosphatase, EC 3.6.1.27
   H2O + Undecaprenyl diphosphate => H+ + phosphate + Undecaprenyl phosphate  (cytoplasm)
   Genes: GCWU000341_RS07925

34. UDPgalactopyranose mutase, EC 5.4.99.9
   UDP-D-galactose(2-) => UDP-D-galacto-1,4-furanose  (cytoplasm)
   Genes: GCWU000341_RS08945